AGORA2 Escherichia coli B171: Squalene and cholesterol synthesis
Organism: Escherichia coli B171
4 reactions and 7 genes.

- (R)-5-Diphosphomevalonate + ATP -> ADP + CO2 + Isopentenyl diphosphate + phosphate in the cytosol. Diphosphomevalonate Decarboxylase, Cytosol, encoded by WP_000137657.1.
- Isopentenyl diphosphate <-> Dimethylallyl diphosphate in the cytosol. Isopentenyl-Diphosphate D-Isomerase (EC 5.3.3.2), encoded by WP_001192814.1 or ECB171_RS03985.
- Farnesyl diphosphate <-> alpha-Farnesene + Diphosphate in the cytosol. (2E,6E)-farnesyl-diphosphate diphosphate-lyase(alpha-farnesene-forming), encoded by ECB171_RS20130 or WP_000918470.1.
- ATP + (R)-mevalonate -> (R)-5-phosphonatomevalonate(3-) + ADP + H+ in the cytosol. Mevalonate Kinase (ATP) Cytosol, encoded by WP_001219312.1 or ECB171_RS16415.

Genes: WP_000137657.1, ECB171_RS20130, WP_000918470.1, WP_001192814.1, ECB171_RS03985, WP_001219312.1, ECB171_RS16415